One subsystem of Lactobacillus taiwanensis strain 103j (Tjmoutinho/Lactobacillus), a genome-scale metabolic model of Lactobacillus taiwanensis: 37 reactions and 33 genes.
The model file names no subsystems; reactions are grouped by the subsystem or pathway that their identifiers have in BiGG, VMH, KEGG or MetaCyc, so a group may be only a fragment of its pathway.

- ATP + CMP + H+ ⇌ ADP + CDP in the cytosol. ATP:CMP phosphotransferase (EC 2.7.4.14, 2.7.4.25), encoded by 508451_._27_._peg_._1242.
- CDP + trdrd → H2O + dCDP + trdox in the cytosol. 2'-Deoxycytidine diphosphate:oxidized-thioredoxin 2'-oxidoreductase (EC 1.17.4.1), encoded by 508451_._27_._peg_._1531.
- ATP + H+ + dCMP ⇌ ADP + dCDP in the cytosol. ATP:dCMP phosphotransferase (EC 2.7.4.14, 2.7.4.25), encoded by 508451_._27_._peg_._1242.
- NADPH + H+ + trdox ⇌ NADP + trdrd in the cytosol. NADPH:oxidized-thioredoxin oxidoreductase (EC 1.6.4.5, 1.8.1.9), encoded by 508451_._27_._peg_._1304 or 508451_._27_._peg_._1805.
- CTP + trdrd → H2O + dCTP + trdox in the cytosol. 2'-Deoxyuridine 5'-triphosphate:oxydized-thioredoxin 2'-oxidoreductase (EC 1.17.4.2), encoded by 508451_._27_._peg_._623.
- 2 H2O + dCTP ⇌ PPi + NH3 + H+ + dUMP in the cytosol. dCTP aminohydrolase (dUMP-forming) (EC 3.5.4.30), encoded by 508451_._27_._peg_._452.
- ATP + Deoxyuridine ⇌ ADP + H+ + dUMP in the cytosol. ATP:deoxyuridine 5'-phosphotransferase (EC 2.7.1.21), encoded by 508451_._27_._peg_._1581.
- ATP + H+ + dUMP ⇌ ADP + dUDP in the cytosol. ATP:dUMP phosphotransferase (EC 2.7.4.4, 2.7.4.9), encoded by 508451_._27_._peg_._267.
- 5-10-Methylenetetrahydrofolate + dUMP → dTMP + Dihydrofolate in the cytosol. 5,10-Methylenetetrahydrofolate:dUMP C-methyltransferase (EC 2.1.1.45), encoded by 508451_._27_._peg_._339.
- ATP + Thymidine ⇌ ADP + H+ + dTMP in the cytosol. ATP:thymidine 5'-phosphotransferase (EC 2.7.1.21), encoded by 508451_._27_._peg_._1581.
- ATP + H+ + dTMP ⇌ ADP + dTDP in the cytosol. ATP:dTMP phosphotransferase (EC 2.7.4.12, 2.7.4.13, 2.7.4.9), encoded by 508451_._27_._peg_._1734.
- UTP + trdrd → H2O + dUTP + trdox in the cytosol. 2'-Deoxyuridine 5'-triphosphate:oxydized-thioredoxin 2'-oxidoreductase (EC 1.17.4.2), encoded by 508451_._27_._peg_._623.
- H2O + dUTP → PPi + 2 H+ + dUMP in the cytosol. dUTP nucleotidohydrolase (EC 3.6.1.19, 3.6.1.23), encoded by 508451_._27_._peg_._1697.
- UDP + trdrd → H2O + dUDP + trdox in the cytosol. 2'-Deoxyuridine 5'-diphosphate:oxidized-thioredoxin 2'-oxidoreductase (EC 1.17.4.1), encoded by 508451_._27_._peg_._1531.
- H2O + H+ + dCMP → NH3 + dUMP in the cytosol. dCMP aminohydrolase (EC 3.5.4.12), encoded by 508451_._27_._peg_._912.
- PRPP + Orotate → PPi + H+ + Orotidylic acid in the cytosol. Orotidine-5'-phosphate:diphosphate phospho-alpha-D-ribosyl-transferase (EC 2.4.2.10), encoded by 508451_._27_._peg_._405.
- H+ + Orotidylic acid → CO2 + UMP in the cytosol. orotidine-5'-phosphate carboxy-lyase (UMP-forming) (EC 4.1.1.23), encoded by 508451_._27_._peg_._406.
- GTP + Uridine ⇌ GDP + H+ + UMP in the cytosol. GTP:uridine 5'-phosphotransferase (EC 2.7.1.48), encoded by 508451_._27_._peg_._99.
- ATP + H+ + UMP ⇌ ADP + UDP in the cytosol. ATP:UMP phosphotransferase (EC 2.7.4.14, 2.7.4.22, 2.7.4.4), encoded by 508451_._27_._peg_._1029 or 508451_._27_._peg_._267.
- ATP + Uridine ⇌ ADP + H+ + UMP in the cytosol. ATP:uridine 5'-phosphotransferase (EC 2.7.1.48), encoded by 508451_._27_._peg_._99.
- ITP + Uridine ⇌ H+ + IDP + UMP in the cytosol. ITP:uridine 5'-phosphotransferase (EC 2.7.1.48), encoded by 508451_._27_._peg_._99.
- ITP + Cytidine ⇌ CMP + H+ + IDP in the cytosol. ITP:cytidine 5'-phosphotransferase (EC 2.7.1.48), encoded by 508451_._27_._peg_._1242.
- H2O + S-Dihydroorotate ⇌ H+ + N-Carbamoyl-L-aspartate in the cytosol. (S)-Dihydroorotate amidohydrolase (EC 3.5.2.3), encoded by 508451_._27_._peg_._411.
- GTP + Cytidine ⇌ GDP + CMP + H+ in the cytosol. GTP:cytidine 5'-phosphotransferase (EC 2.7.1.-, 2.7.1.48), encoded by 508451_._27_._peg_._99.
- H2O + 2',3'-Cyclic CMP → H+ + 3'-CMP in the cytosol. 2',3'-Cyclic CMP 3'-nucleotidohydrolase (EC 3.1.4.16), encoded by 508451_._27_._peg_._1255.
- H2O + 2',3'-Cyclic UMP → H+ + 3'-UMP in the cytosol. 2',3'-Cyclic UMP 3'-nucleotidohydrolase (EC 3.1.4.16), encoded by 508451_._27_._peg_._1255.
- H2O + ATP + L-Glutamine + UTP → ADP + Phosphate + L-Glutamate + CTP + 2 H+ in the cytosol. UTP:L-glutamine amido-ligase (ADP-forming) (EC 6.3.4.2), encoded by 508451_._27_._peg_._936.
- ATP + NH3 + UTP ⇌ ADP + Phosphate + CTP + 2 H+ in the cytosol. UTP:ammonia ligase(ADP-forming) (EC 6.3.4.2), encoded by 508451_._27_._peg_._936.
- H2O + 2 ATP + L-Glutamine + H2CO3 → 2 ADP + Phosphate + L-Glutamate + 2 H+ + Carbamoylphosphate in the cytosol. hydrogen-carbonate:L-glutamine amido-ligase (ADP-forming, carbamate-phosphorylating) (EC 6.3.5.5), encoded by (508451_._27_._peg_._412 or 508451_._27_._peg_._489) and (508451_._27_._peg_._413 or 508451_._27_._peg_._490).
- L-Aspartate + Carbamoylphosphate → Phosphate + H+ + N-Carbamoyl-L-aspartate in the cytosol. Carbamoyl-phosphate:L-aspartate carbamoyltransferase (EC 2.1.3.2), encoded by 508451_._27_._peg_._410.
- ATP + Cytidine ⇌ ADP + CMP + H+ in the cytosol. ATP:cytidine 5'-phosphotransferase (EC 2.7.1.-, 2.7.1.213, 2.7.1.48), encoded by 508451_._27_._peg_._99.
- UTP + Cytidine ⇌ UDP + CMP + H+ in the cytosol. UTP:cytidine 5'-phosphotransferase (EC 2.7.1.48), encoded by 508451_._27_._peg_._99.
- H2O + H+ + Deoxycytidine → NH3 + Deoxyuridine in the cytosol. Deoxycytidine aminohydrolase (EC 3.5.4.14, 3.5.4.5), encoded by 508451_._27_._peg_._452 or 508451_._27_._peg_._260.
- H2O + H+ + Cytidine → NH3 + Uridine in the cytosol. Cytidine aminohydrolase (EC 3.5.4.5), encoded by 508451_._27_._peg_._452 or 508451_._27_._peg_._260.
- Phosphate + Uridine ⇌ Uracil + Ribose 1-phosphate in the cytosol. Uridine:phosphate alpha-D-ribosyltransferase (EC 2.4.2.2, 2.4.2.3), encoded by 508451_._27_._peg_._459 or 508451_._27_._peg_._460.
- Uracil + ribose-5-phosphate → H2O + Pseudouridine 5'-phosphate in the cytosol. uracil hydro-lyase (adding D-ribose 5-phosphate;pseudouridine-5'-phosphate-forming) (EC 3.2.-.-, 4.2.1.70), encoded by 508451_._27_._peg_._1245 and 508451_._27_._peg_._1608 and 508451_._27_._peg_._488.
- Uracil + PRPP → PPi + H+ + UMP in the cytosol. UMP:diphosphate phospho-alpha-D-ribosyltransferase (EC 2.4.2.9), encoded by (508451_._27_._peg_._409 or 508451_._27_._peg_._414) and 508451_._27_._peg_._1585.

Genes: 508451_._27_._peg_._1242, 508451_._27_._peg_._623, 508451_._27_._peg_._406, 508451_._27_._peg_._912, 508451_._27_._peg_._405, 508451_._27_._peg_._411, 508451_._27_._peg_._99, 508451_._27_._peg_._1255, 508451_._27_._peg_._1581, 508451_._27_._peg_._1245, 508451_._27_._peg_._1608, 508451_._27_._peg_._488, 508451_._27_._peg_._409, 508451_._27_._peg_._414, 508451_._27_._peg_._1585, 508451_._27_._peg_._936, 508451_._27_._peg_._410, 508451_._27_._peg_._412, 508451_._27_._peg_._489, 508451_._27_._peg_._413, 508451_._27_._peg_._490, 508451_._27_._peg_._452, 508451_._27_._peg_._459, 508451_._27_._peg_._460, 508451_._27_._peg_._267, 508451_._27_._peg_._260, 508451_._27_._peg_._1531, 508451_._27_._peg_._1029, 508451_._27_._peg_._1697, 508451_._27_._peg_._1734, 508451_._27_._peg_._1304, 508451_._27_._peg_._1805, 508451_._27_._peg_._339

Subsystem: Pyrimidine metabolism